One subsystem of SRR9219969.asm1 (Gibbons-Lab/2021_microbiome_course_data), a genome-scale metabolic model of an organism or community that the file does not name: 8 reactions and 3 genes.
The model file names no subsystems; reactions are grouped by the subsystem or pathway that their identifiers have in BiGG, VMH, KEGG or MetaCyc, so a group may be only a fragment of its pathway.

1. FMN dependent monooxygenase  ethanesulfonate
   Ethanesulfonate + Flavin mononucleotide reduced C17H21N4O9P + O2 => Acetaldehyde + FMN C17H19N4O9P + H2O + H+ + Sulfite  (cytosol)
   Genes: k141_27_93

2. Sulfite reductase  NADPH2, EC 1.8.1.2
   3 H2O + Hydrogen sulfide + 3 Nicotinamide adenine dinucleotide phosphate <=> 5 H+ + 3 Nicotinamide adenine dinucleotide phosphate - reduced + Sulfite  (cytosol)
   Genes: k141_47_107 or k141_47_108

3. FMN dependent monooxygenase  butanesulfonate
   Butanesulfonate + Flavin mononucleotide reduced C17H21N4O9P + O2 => Butanal + FMN C17H19N4O9P + H2O + H+ + Sulfite  (cytosol)
   Genes: k141_27_93

4. FMN dependent monooxygenase  hexanesulfonate
   Flavin mononucleotide reduced C17H21N4O9P + Hexanesulfonate + O2 => FMN C17H19N4O9P + H2O + H+ + Hexanal + Sulfite  (cytosol)
   Genes: k141_27_93

5. FMN dependent monooxygenase  taurine
   Flavin mononucleotide reduced C17H21N4O9P + O2 + Taurine => Aminoacetaldehyde C2H5NO + FMN C17H19N4O9P + H2O + H+ + Sulfite  (cytosol)
   Genes: k141_27_93

6. FMN dependent monooxygenase  sulfoacetate
   Flavin mononucleotide reduced C17H21N4O9P + O2 + Sulfoacetate => FMN C17H19N4O9P + Glyoxylate + H2O + H+ + Sulfite  (cytosol)
   Genes: k141_27_93

7. FMN dependent monooxygenase  isethionate
   Flavin mononucleotide reduced C17H21N4O9P + Isethionate + O2 => FMN C17H19N4O9P + Glycolaldehyde + H2O + H+ + Sulfite  (cytosol)
   Genes: k141_27_93

8. FmnRD dependent monooxygenase  methanesulfonate
   Flavin mononucleotide reduced C17H21N4O9P + Methanesulfonate + O2 => Formaldehyde + FMN C17H19N4O9P + H2O + H+ + Sulfite  (cytosol)
   Genes: k141_27_93

Subsystem: Phosphate and sulfur